One subsystem of Pseudomonas_SEED_model (YongNie-PKU/GSMM-models), a genome-scale metabolic model of an organism or community that the file does not name: 7 reactions and 12 genes.
The model file names no subsystems; reactions are grouped by the subsystem or pathway that their identifiers have in BiGG, VMH, KEGG or MetaCyc, so a group may be only a fragment of its pathway.

1. gamma-L-Glutamyl-L-cysteinyl-glycine:spermidine amidase, EC 3.5.1.-, 3.5.1.78
   H2O + Glutathionylspermidine <=> GSH + Spermidine  (cytosol_0)
   Genes: QKJ34221.1

2. Glutathione:hydrogen-peroxide oxidoreductase, EC 1.11.1.9
   H2O2 + 2 GSH => 2 H2O + Oxidized glutathione  (cytosol_0)
   Genes: (QKJ34365.1 or QKJ34819.1 or QKJ36874.1) or (QKJ34365.1 or QKJ34819.1 or QKJ36874.1)

3. glutathione:NADP+ oxidoreductase, EC 1.6.4.2, 1.8.1.7
   NADP + 2 GSH <=> NADPH + H+ + Oxidized glutathione  (cytosol_0)
   Genes: QKJ36488.1

4. glutathione gamma glutamylaminopeptidase, EC 2.3.2.2, 3.4.19.13
   H2O + GSH <=> L-Glutamate + Cys-Gly  (cytosol_0)
   Genes: QKJ37753.1 or QKJ35588.1

5. L-Glutamate:L-cysteine gamma-ligase (ADP-forming), EC 6.3.2.2
   ATP + L-Glutamate + L-Cysteine => ADP + Phosphate + H+ + gamma-Glutamylcysteine  (cytosol_0)
   Genes: QKJ33749.1

6. gamma-L-Glutamyl-L-cysteine:glycine ligase (ADP-forming), EC 6.3.2.3
   ATP + Glycine + gamma-Glutamylcysteine => ADP + Phosphate + GSH + H+  (cytosol_0)
   Genes: QKJ38208.1

7. L cysteinylglycine dipeptidase, EC 3.4.11.1, 3.4.11.2, 3.4.11.23
   H2O + Cys-Gly <=> Glycine + L-Cysteine  (cytosol_0)
   Genes: QKJ37535.1 or QKJ34511.1 or QKJ35824.1

Genes: QKJ38208.1, QKJ33749.1, QKJ34221.1, QKJ37535.1, QKJ34511.1, QKJ35824.1, QKJ34365.1, QKJ34819.1, QKJ36874.1, QKJ37753.1, QKJ35588.1, QKJ36488.1

Subsystem: Glutathione metabolism